One subsystem of AGORA2 Escherichia coli 10 0833, a genome-scale metabolic model of Escherichia coli 10 0833, version 2.01: 33 reactions and 36 genes.

1. 3-hydroxycinnamate hydroxylase, EC 1.14.13.-
   3-hydroxycinnamic acid + H+ + NADH + O2 → 2,3-dihydroxicinnamic acid + H2O + NAD+  (cytosol)
   Genes: BD51_RS22625

2. 2,3-dihydroxycinnamate 1,2-dioxygenase, EC 1.13.11.16
   2,3-dihydroxicinnamic acid + O2 → H+ + 2-hydroxy-6-ketononatrienedioate  (cytosol)
   Genes: BD51_RS22620

3. 2-hydroxy-6-ketononotrienedioate hydrolase, EC 3.7.1.14
   H2O + 2-hydroxy-6-ketononatrienedioate → Fumarate + H+ + 2-Oxopent-4-enoate  (cytosol)
   Genes: BD51_RS22615

4. 2-oxopent-4-enoate hydratase, EC 4.2.1.80
   H2O + 2-Oxopent-4-enoate → 4-Hydroxy-2-oxopentanoate  (cytosol)
   Genes: WP_000160723.1 or BD51_RS22610

5. 4-hydroxy-2-oxopentanoate aldolase, EC 4.1.3.39
   4-Hydroxy-2-oxopentanoate → Acetaldehyde + Pyruvate  (cytosol)
   Genes: (WP_001013525.1 or BD51_RS22600) or (BD51_RS22600 or WP_001013525.1)

6. 3-(3-hydroxy-phenyl)propionate hydroxylase, EC 1.14.13.-
   3-(3-hydroxy-phenyl)propionate + H+ + NADH + O2 → 3-(2,3-Dihydroxyphenyl)propanoate + H2O + NAD+  (cytosol)
   Genes: BD51_RS22625

7. 2,3-dihydroxypheylpropionate 1,2-dioxygenase, EC 1.13.11.16
   3-(2,3-Dihydroxyphenyl)propanoate + O2 → H+ + 2-Hydroxy-6-oxonona-2,4-diene-1,9-dioate  (cytosol)
   Genes: BD51_RS22620

8. 2-hydroxy-6-ketonona-2,4-dienedioic acid hydrolase, EC 3.7.1.-
   H2O + 2-Hydroxy-6-oxonona-2,4-diene-1,9-dioate → H+ + 2-Oxopent-4-enoate + Succinate  (cytosol)
   Genes: BD51_RS22615

9. 3-deoxy-D-arabino-heptulosonate 7-phosphate synthetase, EC 4.1.2.15
   D-Erythrose 4-phosphate + H2O + Phosphoenolpyruvate → 2-Dehydro-3-deoxy-D-arabino-heptonate 7-phosphate + phosphate  (cytosol)
   Genes: unknown genes and (BD51_RS20710 or BD51_RS08870 or BD51_RS14450)

10. 3-dehydroquinate synthase, EC 4.2.3.4
   2-Dehydro-3-deoxy-D-arabino-heptonate 7-phosphate → 3-Dehydroquinate + phosphate  (cytosol)
   Genes: WP_000439863.1 or BD51_RS04845

11. 3-dehydroquinate dehydratase, irreversible, EC 4.2.1.10
   3-Dehydroquinate → 3-Dehydroshikimate + H2O  (cytosol)
   Genes: BD51_RS14515

12. shikimate dehydrogenase, EC 1.1.1.25
   3-Dehydroshikimate + H+ + NADPH ⇌ NADP+ + Shikimate  (cytosol)
   Genes: BD51_RS05270 or BD51_RS14520 or WP_000451254.1 or WP_000383479.1

13. shikimate:NAD+ 3-oxidoreductase
   NAD+ + Shikimate ⇌ 3-Dehydroshikimate + H+ + NADH  (cytosol)
   Genes: WP_000383479.1

14. shikimate kinase, EC 2.7.1.71
   ATP + Shikimate → ADP + H+ + Shikimate 5-phosphate  (cytosol)
   Genes: 1005466.3.4371_1.peg

15. 3-phosphoshikimate 1-carboxyvinyltransferase, EC 2.5.1.19
   Phosphoenolpyruvate + Shikimate 5-phosphate ⇌ 5-O-(1-Carboxyvinyl)-3-phosphoshikimate + phosphate  (cytosol)
   Genes: 1005466.3.1257_6.peg

16. chorismate synthase, EC 4.2.3.5
   5-O-(1-Carboxyvinyl)-3-phosphoshikimate → chorismate + phosphate  (cytosol)
   Genes: 1005466.3.3167.peg

17. chorismate mutase, EC 5.4.99.5
   chorismate → Prephenate  (cytosol)
   Genes: 1005466.3.3491_10_13.peg or 1005466.3.3492_10_23.peg

18. L-arogenate aminotransferase
   L-Arogenate + 2-Oxoglutarate ⇌ L-glutamate + Prephenate  (cytosol)
   Genes: BD51_RS06225 or WP_001303670.1

19. Phenylalanine Transaminase, EC 2.6.1.1, 2.6.1.42, 2.6.1.5, 2.6.1.57, 2.6.1.58, 2.6.1.9
   2-Oxoglutarate + L-phenylalanine ⇌ L-glutamate + keto-phenylpyruvate  (cytosol)
   Genes: 1005466.3.1277_16_21.peg or 1005466.3.1277_16_21.peg or 1005466.3.2745_20.peg or 1005466.3.5214_16.peg

20. L-arogenate:2-oxoglutarate aminotransferase, EC 2.6.1.57
   L-Arogenate + Oxaloacetate ⇌ L-aspartate + Prephenate  (cytosol)
   Genes: 1005466.3.1277_16_21.peg or 1005466.3.1277_16_21.peg or 1005466.3.2745_20.peg or 1005466.3.5214_16.peg

21. prephenate dehydratase, EC 4.2.1.51
   H+ + Prephenate → CO2 + H2O + keto-phenylpyruvate  (cytosol)
   Genes: 1005466.3.3491_10_13.peg

22. L-quinate:NADP+ 3-oxidoreductase
   NADP+ + Quinate ⇌ 3-Dehydroquinate + H+ + NADPH  (cytosol)
   Genes: WP_000383479.1

23. Quinate:NAD+ 5-oxidoreductase
   NAD+ + Quinate ⇌ 3-Dehydroquinate + H+ + NADH  (cytosol)
   Genes: WP_000383479.1

24. Melilotate 3-monooxygenase, EC 1.14.13.4
   H+ + Melilotate + NADH + O2 → 3-(2,3-Dihydroxyphenyl)propanoate + H2O + NAD+  (cytosol)
   Genes: BD51_RS22625

25. Phenylacetate Coenzyme A Ligase, EC 6.2.1.30
   ATP + CoA + phenylacetate → AMP + phenylacetyl-CoA(4-) + Diphosphate  (cytosol)

26. predicted multicomponent oxygenase/reductase subunit for phenylacetic acid degradation, EC 1.14.13.149
   H2O + O2 + phenylacetyl-CoA(4-) → cis-dihydrodiol derivative of phenylacetyl-CoA  (cytosol)

27. Beta-ketoadipyl-CoA thiolase, EC 2.3.1.16
   CoA + cis-dihydrodiol derivative of phenylacetyl-CoA + H2O → Acetyl-CoA + 3-hydroxyadipyl-CoA  (cytosol)

28. L-Phenylalanine Carboxy-Lyase, EC 4.1.1.28, 4.1.1.53
   H+ + L-phenylalanine → CO2 + 2-phenylethanamine  (cytosol)
   Genes: BD51_RS01475 or WP_001005582.1

29. Phenylpropanoate Dioxygenase, EC 1.14.12.19
   H+ + NADH + O2 + Phenylpropanoate → cis-3-(3-carboxyethyl)-3,5-cyclohexadiene-1,2-diol + NAD+  (cytosol)
   Genes: BD51_RS09145 or BD51_RS09140 or (BD51_RS09130 and BD51_RS0127835)

30. 2,3-dihydroxyphenylpropionate dehydrogenase, EC 1.3.1.87
   cis-3-(3-carboxyethyl)-3,5-cyclohexadiene-1,2-diol + NAD+ → 3-(2,3-Dihydroxyphenyl)propanoate + H+ + NADH  (cytosol)
   Genes: BD51_RS09135

31. L-Phenylalanine ammonia-lyase
   L-phenylalanine ⇌ trans-Cinnamate + Ammonium  (cytosol)
   Genes: BD51_RS29665 or WP_001301840.1

32. Cinnamate dioxygenase, EC 1.14.12.19, 1.14.12.-
   trans-Cinnamate + H+ + NADH + O2 → cis-3-(3-carboxyethenyl)-3,5-cyclohexadiene-1,2-diol + NAD+  (cytosol)
   Genes: BD51_RS09145 or BD51_RS09140

33. 2,3-dihydroxycinnamate dehydrogenase, EC 1.3.1.87
   cis-3-(3-carboxyethenyl)-3,5-cyclohexadiene-1,2-diol + NAD+ → 2,3-dihydroxicinnamic acid + H+ + NADH  (cytosol)
   Genes: BD51_RS09135

Subsystem: Phenylalanine metabolism